Folate biosynthesis in Lacticaseibacillus rhamnosus
Subsystem of Lactobacillus rhamnosus strain L156.4 (Tjmoutinho/Lactobacillus), a genome-scale metabolic model of Lacticaseibacillus rhamnosus. It holds 4 reactions and 2 genes.
The model file names no subsystems; reactions are grouped by the subsystem or pathway that their identifiers have in BiGG, VMH, KEGG or MetaCyc, so a group may be only a fragment of its pathway.

1. 5,6,7,8-tetrahydrobiopterin:NAD+ oxidoreductase (rxn01313_c), EC 1.5.1.34, 1.6.99.7
   NADH + H+ + Dihydrobiopterin <=> NAD + Tetrahydrobiopterin  (cytosol)
   Genes: 47715_._248_._peg_._1164

2. 5,6,7,8-tetrahydrobiopterin:NADP+ oxidoreductase (rxn01314_c), EC 1.5.1.34
   NADPH + H+ + Dihydrobiopterin <=> NADP + Tetrahydrobiopterin  (cytosol)
   Genes: 47715_._248_._peg_._1164

3. 7,8-dihydropteroate:L-glutamate ligase (ADP-forming) (rxn01603_c), EC 6.3.2.12, 6.3.2.17
   ATP + L-Glutamate + Dihydropteroate => ADP + Phosphate + H+ + Dihydrofolate  (cytosol)
   Genes: 47715_._248_._peg_._983 and 47715_._248_._peg_._983

4. Tetrahydrofolate:L-glutamate gamma-ligase (ADP-forming) (rxn00689_c), EC 6.3.2.17
   ATP + L-Glutamate + Tetrahydrofolate => ADP + Phosphate + H+ + THF-L-glutamate  (cytosol)
   Genes: 47715_._248_._peg_._983 and 47715_._248_._peg_._983

Genes: 47715_._248_._peg_._1164, 47715_._248_._peg_._983